gondoate biosynthesis (anaerobic) in an organism or community that the file does not name
Subsystem of ER (cumbof/muODE), a genome-scale metabolic model of an organism or community that the file does not name. It holds 75 reactions and 4 genes.

- H+ + NADH + (2E)-Dodecenoyl-[acp] → NAD + Dodecanoyl-ACP in the cytosol. Dodecanoyl-[acyl-carrier protein]:malonyl-CoA C-acyltransferase(decarboxylating, oxoacyl- and enoyl-reducing) (EC 1.3.1.9), encoded by CP001107_1_2789.
- H+ + Dodecanoyl-ACP + Malonyl-acyl-carrierprotein- → CO2 + 3-oxotetradecanoyl-acp + ACP in the cytosol. dodecanoyl-[acyl-carrier-protein]:malonyl-[acyl-carrier-protein] C-acyltransferase (decarboxylating) (EC 2.3.1.179, 2.3.1.41), encoded by CP001107_1_2783 or CP001107_1_2786 or CP001107_1_2787.
- NADP + HMA ⇌ H+ + NADPH + 3-oxotetradecanoyl-acp in the cytosol. (3R)-3-Hydroxytetradecanoyl-[acyl-carrier-protein]:NADP+ oxidoreductase (EC 1.1.1.100), encoded by CP001107_1_2787.
- (R)-3-Hydroxybutanoyl-[acyl-carrier protein] → H2O + But-2-enoyl-[acyl-carrier protein] in the cytosol. (3R)-3-Hydroxybutanoyl-[acyl-carrier-protein] hydro-lyase (EC 4.2.1.59), no gene assigned.
- H+ + NADH + But-2-enoyl-[acyl-carrier protein] → NAD + Butyryl-ACP in the cytosol. Butyryl-[acyl-carrier protein]:malonyl-CoA C-acyltransferase(decarboxylating, oxoacyl- and enoyl-reducing) (EC 1.3.1.9), encoded by CP001107_1_2789.
- H+ + Butyryl-ACP + Malonyl-acyl-carrierprotein- → CO2 + 3-Oxohexanoyl-[acp] + ACP in the cytosol. butyryl-[acyl-carrier protein]:malonyl-[acyl-carrier-protein] C-acyltransferase (decarboxylating) (EC 2.3.1.179, 2.3.1.41), encoded by CP001107_1_2783 or CP001107_1_2786 or CP001107_1_2787.
- NADP + D-3-Hydroxyhexanoyl-[acp] ⇌ H+ + NADPH + 3-Oxohexanoyl-[acp] in the cytosol. (3R)-3-Hydroxyhexanoyl-[acyl-carrier-protein]:NADP+ oxidoreductase (EC 1.1.1.100), encoded by CP001107_1_2787.
- (R)-3-Hydroxyacyl-[acyl-carrier protein] ⇌ H2O + But-2-enoyl-[acyl-carrier protein] in the cytosol. 3-hydroxyacyl-[acyl-carrier-protein] dehydratase (n-C4:0) (EC 4.2.1.59), no gene assigned.
- D-3-Hydroxyhexanoyl-[acp] ⇌ H2O + (2E)-Hexenoyl-[acp] in the cytosol. (3R)-3-Hydroxybutanoyl-[acyl-carrier-protein] hydro-lyase (EC 2.3.1.85, 2.3.1.86), encoded by CP001107_1_2787.
- H+ + NADH + (2E)-Hexenoyl-[acp] → NAD + Hexanoyl-ACP in the cytosol. Hexanoyl-[acyl-carrier protein]:malonyl-CoA C-acyltransferase(decarboxylating, oxoacyl- and enoyl-reducing) (EC 1.3.1.9), encoded by CP001107_1_2789.
- H+ + Hexanoyl-ACP + Malonyl-acyl-carrierprotein- → CO2 + 3-oxooctanoyl-acp + ACP in the cytosol. hexanoyl-[acyl-carrier protein]:malonyl-[acyl-carrier-protein] C-acyltransferase (decarboxylating) (EC 2.3.1.179, 2.3.1.41), encoded by CP001107_1_2783 or CP001107_1_2786 or CP001107_1_2787.
- NADP + (R)-3-Hydroxyoctanoyl-[acyl-carrier protein] ⇌ H+ + NADPH + 3-oxooctanoyl-acp in the cytosol. (3R)-3-Hydroxyoctanoyl-[acyl-carrier-protein]:NADP+ oxidoreductase (EC 1.1.1.100), encoded by CP001107_1_2787.
- R-3-hydroxypalmitoyl-acyl-carrierprotein- ⇌ H2O + (2E)-Hexadecenoyl-[acp] in the cytosol. (3R)-3-Hydroxypalmitoyl-[acyl-carrier-protein] hydro-lyase (EC 2.3.1.85, 2.3.1.86), encoded by CP001107_1_2787.
- H+ + NADH + (2E)-Hexadecenoyl-[acp] → NAD + hexadecanoyl-acp in the cytosol. Hexadecanoyl-[acyl-carrier protein]:malonyl-CoA C-acyltransferase(decarboxylating, oxoacyl- and enoyl-reducing) (EC 1.3.1.9), encoded by CP001107_1_2789.
- H+ + NADH + (2E)-Hexadecenoyl-[acp] → NAD + Palmitoyl-ACP in the cytosol. trans hexadecenoyl-[acp] reductase (EC 1.3.1.9), encoded by CP001107_1_2789.
- H+ + Malonyl-acyl-carrierprotein- + Palmitoyl-ACP → CO2 + ACP + 3-Oxooctadecanoyl-[acyl-carrier protein] in the cytosol. 3-oxoacyl-[acyl-carrier-protein] synthase (n-C18:0) (EC 2.3.1.179, 2.3.1.41), encoded by CP001107_1_2786.
- H+ + NADPH + 3-Oxooctadecanoyl-[acyl-carrier protein] ⇌ NADP + R-3-Hydroxyoctadecanoyl-acyl-carrierprotein- in the cytosol. 3-oxoacyl-[acyl-carrier-protein] reductase (n-C18:0) (EC 1.1.1.100), encoded by CP001107_1_2787.
- R-3-Hydroxyoctadecanoyl-acyl-carrierprotein- → H2O + trans-octadec-2-enoyl-[acyl-carrier protein] in the cytosol. 3-hydroxyacyl-[acyl-carrier-protein] dehydratase (n-C18:0) (EC 4.2.1.59), no gene assigned.
- (R)-3-Hydroxyoctanoyl-[acyl-carrier protein] → H2O + (2E)-Octenoyl-[acp] in the cytosol. (3R)-3-Hydroxybutanoyl-[acyl-carrier-protein] hydro-lyase (EC 2.3.1.85, 2.3.1.86), encoded by CP001107_1_2787.
- H+ + NADH + (2E)-Octenoyl-[acp] → NAD + Octanoyl-ACP in the cytosol. Octanoyl-[acyl-carrier protein]:malonyl-CoA C-acyltransferase(decarboxylating, oxoacyl- and enoyl-reducing) (EC 1.3.1.9), encoded by CP001107_1_2789.
- H+ + Octanoyl-ACP + Malonyl-acyl-carrierprotein- → CO2 + 3-oxodecanoyl-acp + ACP in the cytosol. Octanoyl-[acyl-carrier protein]:malonyl-[acyl-carrier-protein] C-acyltransferase (decarboxylating) (EC 2.3.1.179, 2.3.1.41), encoded by CP001107_1_2783 or CP001107_1_2786 or CP001107_1_2787.
- H+ + NADPH + 3-oxodecanoyl-acp → NADP + (R)-3-Hydroxydecanoyl-[acyl-carrier protein] in the cytosol. (3R)-3-Hydroxydecanoyl-[acyl-carrier-protein]:NADP+ oxidoreductase (EC 1.1.1.100), encoded by CP001107_1_2787.
- (R)-3-Hydroxydecanoyl-[acyl-carrier protein] ⇌ H2O + (2E)-Decenoyl-[acp] in the cytosol. (3R)-3-Hydroxybutanoyl-[acyl-carrier-protein] hydro-lyase (EC 2.3.1.85, 2.3.1.86), encoded by CP001107_1_2787.
- H+ + NADH + (2E)-Decenoyl-[acp] → NAD + Decanoyl-ACP in the cytosol. Decanoyl-[acyl-carrier protein]:malonyl-CoA C-acyltransferase(decarboxylating, oxoacyl- and enoyl-reducing) (EC 1.3.1.9), encoded by CP001107_1_2789.
- H+ + Decanoyl-ACP + Malonyl-acyl-carrierprotein- → CO2 + 3-oxododecanoyl-acp + ACP in the cytosol. Decanoyl-[acyl-carrier protein]:malonyl-[acyl-carrier-protein] C-acyltransferase (decarboxylating) (EC 2.3.1.179, 2.3.1.41), encoded by CP001107_1_2783 or CP001107_1_2786 or CP001107_1_2787.
- NADP + D-3-Hydroxydodecanoyl-[acp] ⇌ H+ + NADPH + 3-oxododecanoyl-acp in the cytosol. (3R)-3-Hydroxydodecanoyl-[acyl-carrier-protein]:NADP+ oxidoreductase (EC 1.1.1.100), encoded by CP001107_1_2787.
- HMA ⇌ H2O + (2E)-Tetradecenoyl-[acp] in the cytosol. (3R)-3-Hydroxypalmitoyl-[acyl-carrier-protein] hydro-lyase (EC 2.3.1.85, 2.3.1.86), encoded by CP001107_1_2787.
- H+ + NADH + (2E)-Tetradecenoyl-[acp] → NAD + Myristoyl-ACP in the cytosol. Tetradecanoyl-[acyl-carrier protein]:malonyl-CoA C-acyltransferase(decarboxylating, oxoacyl- and enoyl-reducing) (EC 1.3.1.9), encoded by CP001107_1_2789.
- H+ + Myristoyl-ACP + Malonyl-acyl-carrierprotein- → CO2 + 3-oxohexadecanoyl-acp + ACP in the cytosol. Tetradecanoyl-[acyl-carrier protein]:malonyl-[acyl-carrier-protein] C-acyltransferase (decarboxylating) (EC 2.3.1.179, 2.3.1.41), encoded by CP001107_1_2783 or CP001107_1_2786 or CP001107_1_2787.
- NADP + R-3-hydroxypalmitoyl-acyl-carrierprotein- ⇌ H+ + NADPH + 3-oxohexadecanoyl-acp in the cytosol. (3R)-3-Hydroxypalmitoyl-[acyl-carrier-protein]:NADP+ oxidoreductase (EC 1.1.1.100), encoded by CP001107_1_2787.
- NADP + (R)-3-Hydroxybutanoyl-[acyl-carrier protein] ⇌ H+ + NADPH + Acetoacetyl-ACP in the cytosol. (3R)-3-Hydroxybutanoyl-[acyl-carrier protein]:NADP+ oxidoreductase (EC 1.1.1.100), encoded by CP001107_1_2787.
- H+ + Malonyl-acyl-carrierprotein- + Acetyl-ACP → CO2 + Acetoacetyl-ACP + ACP in the cytosol. Acyl-[acyl-carrier-protein]:malonyl-[acyl-carrier-protein] C-acyltransferase (decarboxylating) (EC 2.3.1.179, 2.3.1.41), encoded by CP001107_1_2783 or CP001107_1_2786 or CP001107_1_2787.
- H+ + NADPH + 4-methyl-3-oxo-hexanoyl-ACP ⇌ NADP + 4-methyl-3-hydroxy-hexanoyl-ACP in the cytosol. 4-methyl-3-oxo-hexanoyl-ACP:NADP+ oxidoreductase (EC 1.1.1.100), encoded by CP001107_1_2787.
- H+ + NADPH + 6-methyl-3-oxo-octanoyl-ACP ⇌ NADP + 6-methyl-3-hydroxy-octanoyl-ACP in the cytosol. 6-methyl-3-oxo-octanoyl-ACP:NADP+ oxidoreductase (EC 1.1.1.100), encoded by CP001107_1_2787.
- H+ + NADPH + 8-methyl-3-oxo-decanoyl-ACP ⇌ NADP + 8-methyl-3-hydroxy-decanoyl-ACP in the cytosol. 8-methyl-3-oxo-decanoyl-ACP:NADP+ oxidoreductase (EC 1.1.1.100), encoded by CP001107_1_2787.
- H+ + NADPH + 10-methyl-3-oxo-dodecanoyl-ACP ⇌ NADP + 10-methyl-3-hydroxy-dodecanoyl-ACP in the cytosol. 10-methyl-3-oxo-dodecanoyl-ACP:NADP+ oxidoreductase (EC 1.1.1.100), encoded by CP001107_1_2787.
- H+ + NADPH + 12-methyl-3-oxo-tetra-decanoyl-ACP ⇌ NADP + 12-methyl-3-hydroxy-tetra-decanoyl-ACP in the cytosol. 12-methyl-3-oxo-tetra-decanoyl-ACP:NADP+ oxidoreductase (EC 1.1.1.100), encoded by CP001107_1_2787.
- H+ + NADPH + 14-methyl-3-oxo-hexa-decanoyl-ACP ⇌ NADP + 14-methyl-3-hydroxy-hexa-decanoyl-ACP in the cytosol. 14-methyl-3-oxo-hexa-decanoyl-ACP:NADP+ oxidoreductase (EC 1.1.1.100), encoded by CP001107_1_2787.
- H+ + NADPH + 5-methyl-3-oxo-hexanoyl-ACP ⇌ NADP + 5-methyl-3-hydroxy-hexanoyl-ACP in the cytosol. 5-methyl-3-oxo-hexanoyl-ACP:NADP+ oxidoreductase (EC 1.1.1.100), encoded by CP001107_1_2787.
- H+ + NADPH + 7-methyl-3-oxo-octanoyl-ACP ⇌ NADP + 7-methyl-3-hydroxy-octanoyl-ACP in the cytosol. 7-methyl-3-oxo-octanoyl-ACP:NADP+ oxidoreductase (EC 1.1.1.100), encoded by CP001107_1_2787.
- H+ + NADPH + 9-methyl-3-oxo-decanoyl-ACP ⇌ NADP + 9-methyl-3-hydroxy-decanoyl-ACP in the cytosol. 9-methyl-3-oxo-decanoyl-ACP:NADP+ oxidoreductase (EC 1.1.1.100), encoded by CP001107_1_2787.
- H+ + NADPH + 11-methyl-3-oxo-dodecanoyl-ACP ⇌ NADP + 11-methyl-3-hydroxy-dodecanoyl-ACP in the cytosol. 11-methyl-3-oxo-dodecanoyl-ACP:NADP+ oxidoreductase (EC 1.1.1.100), encoded by CP001107_1_2787.
- H+ + NADPH + 13-methyl-3-oxo-tetra-decanoyl-ACP ⇌ NADP + 13-methyl-3-hydroxy-tetra-decanoyl-ACP in the cytosol. 13-methyl-3-oxo-tetra-decanoyl-ACP:NADP+ oxidoreductase (EC 1.1.1.100), encoded by CP001107_1_2787.
- H+ + NADPH + 15-methyl-3-oxo-hexa-decanoyl-ACP ⇌ NADP + 15-methyl-3-hydroxy-hexa-decanoyl-ACP in the cytosol. 15-methyl-3-oxo-hexa-decanoyl-ACP:NADP+ oxidoreductase (EC 1.1.1.100), encoded by CP001107_1_2787.
- H+ + NADPH + 4-methyl-3-oxo-pentanoyl-ACP ⇌ NADP + 4-methyl-3-hydroxy-pentanoyl-ACP in the cytosol. 4-methyl-3-oxo-pentanoyl-ACP:NADP+ oxidoreductase (EC 1.1.1.100), encoded by CP001107_1_2787.
- H+ + NADPH + 6-methyl-3-oxo-heptanoyl-ACP ⇌ NADP + 6-methyl-3-hydroxy-heptanoyl-ACP in the cytosol. 6-methyl-3-oxo-heptanoyl-ACP:NADP+ oxidoreductase (EC 1.1.1.100), encoded by CP001107_1_2787.
- H+ + NADPH + 8-methyl-3-oxo-nonanoyl-ACP ⇌ NADP + 8-methyl-3-hydroxy-nonanoyl-ACP in the cytosol. 8-methyl-3-oxo-nonanoyl-ACP:NADP+ oxidoreductase (EC 1.1.1.100), encoded by CP001107_1_2787.
- H+ + NADPH + 10-methyl-3-oxo-undecanoyl-ACP ⇌ NADP + 10-methyl-3-hydroxy-undecanoyl-ACP in the cytosol. 10-methyl-3-oxo-undecanoyl-ACP:NADP+ oxidoreductase (EC 1.1.1.100), encoded by CP001107_1_2787.
- H+ + NADPH + 12-methyl-3-oxo-tridecanoyl-ACP ⇌ NADP + 12-methyl-3-hydroxy-tridecanoyl-ACP in the cytosol. 12-methyl-3-oxo-tridecanoyl-ACP:NADP+ oxidoreductase (EC 1.1.1.100), encoded by CP001107_1_2787.
- H+ + NADPH + 14-methyl-3-oxo-pentadecanoyl-ACP ⇌ NADP + 14-methyl-3-hydroxy-pentadecanoyl-ACP in the cytosol. 14-methyl-3-oxo-pentadecanoyl-ACP:NADP+ oxidoreductase (EC 1.1.1.100), encoded by CP001107_1_2787.
- H+ + NADPH + 3-Oxooctodecanoyl-ACP ⇌ NADP + 3-Hydroxyoctodecanoyl-ACP in the cytosol. 3-Hydroxyoctodecanoyl-ACP:NADP+ oxidoreductase (EC 1.1.1.100), encoded by CP001107_1_2787.
- H+ + NADH + trans-2,3-Dehydroacyl-[acyl-carrier protein] → NAD + Acyl-[acyl-carrier protein] in the cytosol. acyl-[acyl-carrier-protein]:NAD+ oxidoreductase (EC 1.3.1.9), encoded by CP001107_1_2789.
- R-3-hydroxypalmitoyl-acyl-carrierprotein- ⇌ H2O + 2-Hexadecenoyl-[acyl-carrier protein] in the cytosol. (3R)-3-Hydroxypalmitoyl-[acyl-carrier protein] hydro-lyase (EC 4.2.1.59), no gene assigned.
- H+ + NADH + (2E)-Octadecenoyl-[acp] → NAD + Stearoyl-[acyl-carrier protein] in the cytosol. rxn07579 (EC 1.3.1.9), encoded by CP001107_1_2789.
- H+ + Malonyl-acyl-carrierprotein- + cis-dec-3-enoyl-[acyl-carrier protein] → CO2 + ACP + 3-oxo-cis-dodec-5-enoyl-[acyl-carrier protein] in the cytosol. 3-oxoacyl-[acyl-carrier-protein] synthase (n-C12:1) (EC 2.3.1.179, 2.3.1.41), encoded by CP001107_1_2786.
- H+ + NADPH + 3-oxo-cis-dodec-5-enoyl-[acyl-carrier protein] ⇌ NADP + (R)-3-hydroxy-cis-dodec-5-enoyl-[acyl-carrier protein] in the cytosol. 3-oxoacyl-[acyl-carrier-protein] reductase (n-C12:1) (EC 1.1.1.100), encoded by CP001107_1_2787.
- (R)-3-hydroxy-cis-dodec-5-enoyl-[acyl-carrier protein] → H2O + trans-3-cis-5-dodecenoyl-[acyl-carrier protein] in the cytosol. 3-hydroxyacyl-[acyl-carrier-protein] dehydratase (n-C12:1) (EC 4.2.1.59), no gene assigned.
- H+ + NADH + trans-3-cis-5-dodecenoyl-[acyl-carrier protein] ⇌ NAD + cis-dodec-5-enoyl-[acyl-carrier protein] in the cytosol. enoyl-[acyl-carrier-protein] reductase (NADH) (n-C12:1) (EC 1.3.1.9), encoded by CP001107_1_2789.
- H+ + Malonyl-acyl-carrierprotein- + cis-dodec-5-enoyl-[acyl-carrier protein] → CO2 + ACP + 3-oxo-cis-myristol-7-eoyl-[acyl-carrier protein] in the cytosol. 3-oxoacyl-[acyl-carrier-protein] synthase (n-C14:1) (EC 2.3.1.179, 2.3.1.41), encoded by CP001107_1_2786.
- H+ + NADPH + 3-oxo-cis-myristol-7-eoyl-[acyl-carrier protein] ⇌ NADP + (R)-3-hydroxy-cis-myristol-7-eoyl-[acyl-carrier protein] in the cytosol. 3-oxoacyl-[acyl-carrier-protein] reductase (n-C14:1) (EC 1.1.1.100), encoded by CP001107_1_2787.
- (R)-3-hydroxy-cis-myristol-7-eoyl-[acyl-carrier protein] → H2O + trans-3-cis-7-myristoleoyl-[acyl-carrier protein] in the cytosol. 3-hydroxyacyl-[acyl-carrier-protein] dehydratase (n-C14:1) (EC 4.2.1.59), no gene assigned.
- H+ + NADH + trans-3-cis-7-myristoleoyl-[acyl-carrier protein] ⇌ NAD + Tetradecenoyl-ACP in the cytosol. enoyl-[acyl-carrier-protein] reductase (NADH) (n-C14:1) (EC 1.3.1.9), encoded by CP001107_1_2789.
- H+ + Malonyl-acyl-carrierprotein- + Tetradecenoyl-ACP → CO2 + ACP + 3-oxo-cis-palm-9-eoyl-[acyl-carrier protein] in the cytosol. 3-oxoacyl-[acyl-carrier-protein] synthase (n-C16:1) (EC 2.3.1.179, 2.3.1.41), encoded by CP001107_1_2786.
- H+ + NADPH + 3-oxo-cis-palm-9-eoyl-[acyl-carrier protein] ⇌ NADP + (R)-3-hydroxy-cis-palm-9-eoyl-[acyl-carrier protein] in the cytosol. 3-oxoacyl-[acyl-carrier-protein] reductase (n-C16:1) (EC 1.1.1.100), encoded by CP001107_1_2787.
- (R)-3-hydroxy-cis-palm-9-eoyl-[acyl-carrier protein] → H2O + trans-3-cis-9-palmitoleoyl-[acyl-carrier protein] in the cytosol. 3-hydroxyacyl-[acyl-carrier-protein] dehydratase (n-C16:1) (EC 4.2.1.59), no gene assigned.
- H+ + NADH + trans-3-cis-9-palmitoleoyl-[acyl-carrier protein] ⇌ NAD + Hexadecenoyl-ACP in the cytosol. enoyl-[acyl-carrier-protein] reductase (NADH) (n-C16:1) (EC 1.3.1.9), encoded by CP001107_1_2789.
- H+ + Malonyl-acyl-carrierprotein- + Hexadecenoyl-ACP → CO2 + ACP + 3-oxo-cis-vacc-11-enoyl-[acyl-carrier protein] in the cytosol. 3-oxoacyl-[acyl-carrier-protein] synthase (n-C18:1) (EC 2.3.1.179, 2.3.1.41), encoded by CP001107_1_2786.
- H+ + NADPH + 3-oxo-cis-vacc-11-enoyl-[acyl-carrier protein] ⇌ NADP + (R)-3-hydroxy-cis-vacc-11-enoyl-[acyl-carrier protein] in the cytosol. 3-oxoacyl-[acyl-carrier-protein] reductase (n-C18:1) (EC 1.1.1.100), encoded by CP001107_1_2787.
- (R)-3-hydroxy-cis-vacc-11-enoyl-[acyl-carrier protein] → H2O + trans-3-cis-11-vacceoyl-[acyl-carrier protein] in the cytosol. 3-hydroxyacyl-[acyl-carrier-protein] dehydratase (n-C18:1) (EC 4.2.1.59), no gene assigned.
- H+ + NADH + trans-3-cis-11-vacceoyl-[acyl-carrier protein] ⇌ NAD + Octadecenoyl-ACP in the cytosol. enoyl-[acyl-carrier-protein] reductase (NADH) (n-C18:1) (EC 1.3.1.9), encoded by CP001107_1_2789.
- 12 H+ + 8 NADPH + 4 Malonyl-acyl-carrierprotein- + Iso-C6:0 ACP → 4 H2O + 4 CO2 + 8 NADP + 4 ACP + Iso-C14:0 ACP in the cytosol. b-ketoacyl synthetase (Iso-C14:0) (EC 2.3.1.179, 2.3.1.41), encoded by CP001107_1_2786.
- 12 H+ + 8 NADPH + 4 Malonyl-acyl-carrierprotein- + Iso-C7:0 ACP → 4 H2O + 4 CO2 + 8 NADP + 4 ACP + iso-C15:0 ACP in the cytosol. b-ketoacyl synthetase (Iso-C15:0) (EC 2.3.1.179, 2.3.1.41), encoded by CP001107_1_2786.
- 15 H+ + 10 NADPH + 5 Malonyl-acyl-carrierprotein- + Fatty Acid (n-C5:0 ACP) → 5 H2O + 5 CO2 + 10 NADP + 5 ACP + pentadecanoyl-ACP (n-C15:0ACP) in the cytosol. b-ketoacyl synthetase (C15:0) (EC 2.3.1.179, 2.3.1.41), encoded by CP001107_1_2786.
- 15 H+ + 10 NADPH + 5 Malonyl-acyl-carrierprotein- + Iso-C6:0 ACP → 5 H2O + 5 CO2 + 10 NADP + 5 ACP + Iso-C16:0 ACP in the cytosol. b-ketoacyl synthetase (Iso-C16:0) (EC 2.3.1.179, 2.3.1.41), encoded by CP001107_1_2786.
- 18 H+ + 12 NADPH + 6 Malonyl-acyl-carrierprotein- + Fatty Acid (n-C5:0 ACP) → 6 H2O + 6 CO2 + 12 NADP + 6 ACP + heptadecanoyl-ACP (n-C17:0ACP) in the cytosol. b-ketoacyl synthetase (C17:0) (EC 2.3.1.179, 2.3.1.41), encoded by CP001107_1_2786.